Model Exported from COBRA Toolbox (Rimmi-K/chkn26): ANDROGEN AND ESTROGEN SYNTHESIS AND METABOLISM
Organism: an organism or community that the file does not name
3 reactions and 4 genes.
The model file names no subsystems; reactions are grouped by the subsystem or pathway that their identifiers have in BiGG, VMH, KEGG or MetaCyc, so a group may be only a fragment of its pathway.

reaction | equation | compartment | EC | gene rule | PMID
RE2235 | Estrone cytosol + H+ + NADPH + O2 -> 16alpha-Hydroxyestrone + H2O + NADP+ | endoplasmic Reticulum | 1.14.14.1 | G_414832 [CYP3A5] | -
RE3013 | Estradiol c + H+ + NADPH + O2 -> 2-Hydroxyestradiol-17beta + H2O + NADP+ | cytosol | 1.14.14.1 | G_396051 [CYP1A2] or G_396052 [CYP1A1] | -
RE3013 | Estradiol c + H+ + NADPH + O2 -> 2-Hydroxyestradiol-17beta + H2O + NADP+ | mitochondria | 1.14.14.1 | G_421466 [CYP1B1] | -

Genes: G_414832, G_396051, G_396052, G_421466